Glycerophospholipid metabolism in an organism or community that the file does not name
Subsystem of XR_BR (itsamit/BovineGut), a genome-scale metabolic model of an organism or community that the file does not name. It holds 13 reactions and 10 genes.
The model file names no subsystems; reactions are grouped by the subsystem or pathway that their identifiers have in BiGG, VMH, KEGG or MetaCyc, so a group may be only a fragment of its pathway.

1. sn-Glycero-3-phosphocholine glycerophosphohydrolase (rxn00758_c0br), EC 3.1.4.2, 3.1.4.46
   Glycerophosphocholine + H2O -> Choline + H+ + Glycerol-3-phosphate  (c0br)
   Genes: fig|6666666.1104739.peg.1058

2. sn-Glycerol-3-phosphate:NADP+ 2-oxidoreductase (rxn00612_c0br), EC 1.1.1.94
   NADP + Glycerol-3-phosphate <-> NADPH + H+ + Glycerone-phosphate  (c0br)
   Genes: fig|6666666.1104739.peg.1608 or fig|6666666.1104739.peg.1608

3. sn-Glycerol-3-phosphate:NAD+ 2-oxidoreductase (rxn00611_c0br), EC 1.1.1.8, 1.1.1.94
   NAD + Glycerol-3-phosphate <-> NADH + H+ + Glycerone-phosphate  (c0br)
   Genes: fig|6666666.1104739.peg.1608 or fig|6666666.1104739.peg.1608

4. Acyl-CoA:glycerone-phosphate O-acyltransferase (rxn05919_c0br), EC 2.3.1.42
   Acyl-CoA + Glycerone-phosphate <-> Acylglycerone phosphate + CoA  (c0br)
   Genes: fig|6666666.1104739.peg.1406

5. sn-Glycero-3-phosphoethanolamine glycerophosphohydrolase (rxn01073_c0br), EC 3.1.4.2, 3.1.4.46
   H2O + Glycerophosphoethanolamine <-> H+ + Glycerol-3-phosphate + Aminoethanol  (c0br)
   Genes: fig|6666666.1104739.peg.1058

6. ethanolamine ammonia lyase acetaldehyde forming (rxn00539_c0br), EC 4.3.1.7
   Aminoethanol <-> Acetaldehyde + NH3  (c0br)
   Genes: fig|6666666.1104739.peg.818

7. CTP:ethanolamine-phosphate cytidylyltransferase (rxn01479_c0br), EC 2.7.7.14
   Phosphoethanolamine + CTP <-> PPi + CDPethanolamine  (c0br)
   Genes: fig|6666666.1104739.peg.341

8. ethanolamine ammonia lyase acetaldehyde forming (rxn00539_c0pr), EC 4.3.1.7
   Aminoethanol -> Acetaldehyde + NH3  (c0pr)
   Genes: fig|6666666.670881.peg.53

9. sn-Glycerol-3-phosphate:NADP+ 2-oxidoreductase (rxn00612_c0pr), EC 1.1.1.94
   Glycerol-3-phosphate + NADP <-> NADPH + H+ + Glycerone-phosphate  (c0pr)
   Genes: fig|6666666.670881.peg.1782 or fig|6666666.670881.peg.1782

10. sn-Glycerol-3-phosphate:NAD+ 2-oxidoreductase (rxn00611_c0pr), EC 1.1.1.8, 1.1.1.94
   NAD + Glycerol-3-phosphate <-> NADH + H+ + Glycerone-phosphate  (c0pr)
   Genes: fig|6666666.670881.peg.1782 or fig|6666666.670881.peg.1782

11. Acyl-CoA:glycerone-phosphate O-acyltransferase (rxn05919_c0pr), EC 2.3.1.42
   Acyl-CoA + Glycerone-phosphate <-> Acylglycerone phosphate + CoA  (c0pr)
   Genes: fig|6666666.670881.peg.624

12. CTP:ethanolamine-phosphate cytidylyltransferase (rxn01479_c0pr), EC 2.7.7.14
   Phosphoethanolamine + CTP <-> PPi + CDPethanolamine  (c0pr)
   Genes: fig|6666666.670881.peg.2664

13. CTP:sn-glycerol-3-phosphate cytidylyltransferase (rxn00621_c0pr), EC 2.7.7.39
   CTP + Glycerol-3-phosphate <-> PPi + CDPglycerol  (c0pr)
   Genes: fig|6666666.670881.peg.1862

Genes: fig|6666666.1104739.peg.818, fig|6666666.1104739.peg.1608, fig|6666666.1104739.peg.1058, fig|6666666.1104739.peg.341, fig|6666666.1104739.peg.1406, fig|6666666.670881.peg.53, fig|6666666.670881.peg.1782, fig|6666666.670881.peg.2664, fig|6666666.670881.peg.624, fig|6666666.670881.peg.1862